One subsystem of Rectum.out.p_ctg.gfa.seq.fa.len.circular.fa.137 (ParkinsonLab/ChickenGIT_modeling), a genome-scale metabolic model of an organism or community that the file does not name: 7 reactions and 1 gene.

- 2-Oxoglutarate + L-Aspartate <=> Oxaloacetate + L-Glutamate in the cytosol. L-Aspartate:2-oxoglutarate aminotransferase (EC 2.6.1.1), encoded by Rectum_out_p_ctg_gfa_seq_fa_len_circular_648674_649870.
- 2-Oxoglutarate + L-Phenylalanine <=> L-Glutamate + Phenylpyruvate in the cytosol. L-Phenylalanine:2-oxoglutarate aminotransferase (EC 2.6.1.1, 2.6.1.57, 2.6.1.27), encoded by Rectum_out_p_ctg_gfa_seq_fa_len_circular_648674_649870.
- 2-Oxoglutarate + L-Tyrosine <=> L-Glutamate + p-hydroxyphenylpyruvate in the cytosol. L-Tyrosine:2-oxoglutarate aminotransferase (EC 2.6.1.1), encoded by Rectum_out_p_ctg_gfa_seq_fa_len_circular_648674_649870.
- 2-Oxoglutarate + L-Cysteine <=> L-Glutamate + Mercaptopyruvate in the cytosol. L-Cysteine:2-oxoglutarate aminotransferase (EC 2.6.1.1), encoded by Rectum_out_p_ctg_gfa_seq_fa_len_circular_648674_649870.
- 2-Oxoglutarate + L-Cysteate <=> L-Glutamate + 3-Sulfopyruvate in the cytosol. L-Cysteate:2-oxoglutarate aminotransferase (EC 2.6.1.1), encoded by Rectum_out_p_ctg_gfa_seq_fa_len_circular_648674_649870.
- 2-Oxoglutarate + 3-Sulfinoalanine <=> L-Glutamate + 3-Sulfinopyruvate in the cytosol. 3-Sulfino-L-alanine:2-oxoglutarate aminotransferase (EC 2.6.1.1), encoded by Rectum_out_p_ctg_gfa_seq_fa_len_circular_648674_649870.
- 2-Oxoglutarate + (2S,4R)-2-amino-4-hydroxypentanedioate <=> L-Glutamate + (2R)-2-hydroxy-4-oxopentanedioate in the cytosol. L-erythro-4-Hydroxyglutamate:2-oxoglutarate aminotransferase (EC 2.6.1.1), encoded by Rectum_out_p_ctg_gfa_seq_fa_len_circular_648674_649870.

Subsystem: sulfolactate degradation III